One subsystem of consensus_com (YunliEricHsieh/IMIC), a genome-scale metabolic model of an organism or community that the file does not name: 10026 reactions and 4836 genes (part 23 of 47).
The model file names no subsystems; reactions are grouped by the subsystem or pathway that their identifiers have in BiGG, VMH, KEGG or MetaCyc, so a group may be only a fragment of its pathway.

4701. MNXR126356_c8
   H+ [extracellular space] + L-Arabinose-e0 [extracellular space] => MNXM1 [cytosol_8] + MNXM461 [cytosol_8]
   Genes: HLX50_12750 or HLX50_12775

4702. MNXR126355_c8
   H+ [extracellular space] + MNXM461 [cytosol_8] => L-Arabinose-e0 [extracellular space] + MNXM1 [cytosol_8]
   Genes: HLX50_12750 or HLX50_12775

4703. MNXR126447_c11
   L-Arabinose-e0 [extracellular space] + H2O [cytosol_11] + MNXM3 [cytosol_11] => MNXM1 [cytosol_11] + MNXM40333 [cytosol_11] + MNXM9 [cytosol_11] + MNXM461 [cytosol_11]
   Genes: HRD57_00790 or HRD57_01645

4704. MNXR144945_c11_r
   MNXM1 [cytosol_11] + MNXM1108176 [cytosol_11] => H+ [extracellular space] + Galactose-e0 [extracellular space]
   Genes: HRD57_10035

4705. MNXR144945_c8
   H+ [extracellular space] + Galactose-e0 [extracellular space] => MNXM1 [cytosol_8] + MNXM1108176 [cytosol_8]
   Genes: HLX50_12750

4706. MNXR144941_c11
   Galactose-e0 [extracellular space] + H2O [cytosol_11] + MNXM3 [cytosol_11] => MNXM1 [cytosol_11] + MNXM40333 [cytosol_11] + MNXM9 [cytosol_11] + MNXM1108176 [cytosol_11]
   Genes: HRD57_01645

4707. MNXR188263_c11_r
   MNXM1 [cytosol_11] + MNXM1105941 [cytosol_11] => H+ [extracellular space] + Myo-Inositol [extracellular space]
   Genes: HRD57_10035

4708. MNXR188269_e9
   Myo-Inositol [extracellular space] => MNXM1105941 [cytosol_9]

4709. MNXR188269_e9_r
   MNXM1105941 [cytosol_9] => Myo-Inositol [extracellular space]

4710. MNXR188269_e11
   Myo-Inositol [extracellular space] => MNXM1105941 [cytosol_11]

4711. MNXR188269_e11_r
   MNXM1105941 [cytosol_11] => Myo-Inositol [extracellular space]

4712. MNXR100846_e11
   Myo-Inositol [extracellular space] + H2O [cytosol_11] + MNXM3 [cytosol_11] => MNXM1 [cytosol_11] + MNXM40333 [cytosol_11] + MNXM9 [cytosol_11] + MNXM1105941 [cytosol_11]
   Genes: HRD57_01225

4713. MNXR103092_c11_r
   MNXM1 [cytosol_11] + MNXM1094052 [cytosol_11] => H+ [extracellular space] + Propionate (n-C3:0) [extracellular space]
   Genes: HRD57_01865

4714. MNXR103092_e9
   H+ [extracellular space] + Propionate (n-C3:0) [extracellular space] => MNXM1 [cytosol_9] + MNXM1094052 [cytosol_9]
   Genes: HLX52_04595

4715. MNXR103093_e9
   Propionate (n-C3:0) [extracellular space] + Sodium [extracellular space] => MNXM27 [cytosol_9] + MNXM1094052 [cytosol_9]
   Genes: HLX52_04595

4716. rxn90096_c9
   H+ [extracellular space] + MNXM27 [cytosol_9] + MNXM1107904 [cytosol_9] => Sodium [extracellular space] + MNXM13 [cytosol_9] + MNXM1106156 [cytosol_9]
   Genes: HLX52_06290 and HLX52_09675

4717. MNXR100261_c9_r
   MNXM27 [cytosol_9] + MNXM37 [cytosol_9] => Sodium [extracellular space] + L-Glutamine [extracellular space]
   Genes: HLX52_04945

4718. MNXR100261_c9
   Sodium [extracellular space] + L-Glutamine [extracellular space] => MNXM27 [cytosol_9] + MNXM37 [cytosol_9]
   Genes: HLX52_04945

4719. MNXR100285_c9_r
   MNXM27 [cytosol_9] + MNXM741173 [cytosol_9] => Sodium [extracellular space] + L-Glutamate [extracellular space]
   Genes: HLX52_05420 or HLX52_05720 or HLX52_09275

4720. MNXR100299_e13
   L-Glutamate [extracellular space] + MNXM3 [cytosol_13] + H2O [cytosol_13] => MNXM1 [cytosol_13] + MNXM40333 [cytosol_13] + MNXM9 [cytosol_13] + MNXM741173 [cytosol_13]
   Genes: HLV40_RS05295 or HLV40_RS05305 or HLV40_RS07930 or HLV40_RS13535 or (HLV40_RS05300 and HLV40_RS07930)

4721. MNXR100300_e13
   H+ [extracellular space] + L-Glutamate [extracellular space] => MNXM1 [cytosol_13] + MNXM741173 [cytosol_13]
   Genes: HLV40_RS16160 or (HLV40_RS06185 and HLV40_RS06180)

4722. MNXR100285_e13
   Sodium [extracellular space] + L-Glutamate [extracellular space] => MNXM741173 [cytosol_13] + MNXM27 [cytosol_13]
   Genes: HLV40_RS06185 and HLV40_RS06180

4723. MNXR100299_e8
   L-Glutamate [extracellular space] + H2O [cytosol_8] + MNXM3 [cytosol_8] => MNXM1 [cytosol_8] + MNXM9 [cytosol_8] + MNXM40333 [cytosol_8] + MNXM741173 [cytosol_8]
   Genes: HLX50_16305 or (HLX50_16300 and HLX50_16305)

4724. MNXR100300_e8
   H+ [extracellular space] + L-Glutamate [extracellular space] => MNXM1 [cytosol_8] + MNXM741173 [cytosol_8]
   Genes: HLX50_01955 and HLX50_21500 and HLX50_21505

4725. MNXR100285_e8
   Sodium [extracellular space] + L-Glutamate [extracellular space] => MNXM27 [cytosol_8] + MNXM741173 [cytosol_8]
   Genes: HLX50_01955 and HLX50_21500 and HLX50_21505

4726. MNXR100276_e9
   L-Glutamate [extracellular space] + MNXM192 [cytosol_9] => 4-Aminobutanoate [extracellular space] + MNXM741173 [cytosol_9]

4727. MNXR94994_e1
   H+ [extracellular space] + 4-Aminobutanoate [extracellular space] => MNXM1 [cytosol_1] + MNXM192 [cytosol_1]
   Genes: HLX43_02740

4728. MNXR137724_c12
   4-Aminobutanoate [extracellular space] + H2O [cytosol_12] + MNXM3 [cytosol_12] => MNXM1 [cytosol_12] + MNXM40333 [cytosol_12] + MNXM9 [cytosol_12] + MNXM192 [cytosol_12]
   Genes: HLV32_RS07250 or HLV32_RS07310

4729. MNXR137724_e8
   4-Aminobutanoate [extracellular space] + H2O [cytosol_8] + MNXM3 [cytosol_8] => MNXM1 [cytosol_8] + MNXM9 [cytosol_8] + MNXM40333 [cytosol_8] + MNXM192 [cytosol_8]
   Genes: HLX50_09945

4730. MNXR100276_e9_r
   4-Aminobutanoate [extracellular space] + MNXM741173 [cytosol_9] => L-Glutamate [extracellular space] + MNXM192 [cytosol_9]

4731. MNXR100299_e9
   L-Glutamate [extracellular space] + H2O [cytosol_9] + MNXM3 [cytosol_9] => MNXM1 [cytosol_9] + MNXM9 [cytosol_9] + MNXM40333 [cytosol_9] + MNXM741173 [cytosol_9]
   Genes: HLX52_10190

4732. MNXR153059_c9
   4 H+ [extracellular space] + MNXM9 [cytosol_9] + MNXM40333 [cytosol_9] => 3 MNXM1 [cytosol_9] + H2O [cytosol_9] + MNXM3 [cytosol_9]
   Genes: HLX52_00095 or HLX52_02960 or HLX52_04335 and HLX52_04370 and HLX52_04375 and HLX52_04380 and HLX52_12510

4733. MNXR191809_e9
   L-alanine-D-glutamate-meso-2,6-diaminoheptanedioate [extracellular space] + H2O [cytosol_9] + MNXM3 [cytosol_9] => MNXM1 [cytosol_9] + MNXM9 [cytosol_9] + MNXM1107671 [cytosol_9] + MNXM40333 [cytosol_9]
   Genes: HLX52_07620

4734. MNXR95050_e9
   L-alanine-D-glutamate-meso-2,6-diaminoheptanedioate-D-alanine [extracellular space] + H2O [cytosol_9] + MNXM3 [cytosol_9] => MNXM1 [cytosol_9] + MNXM9 [cytosol_9] + MNXM40333 [cytosol_9] + MNXM59271 [cytosol_9]
   Genes: HLX52_07620

4735. MNXR95424_e9
   R Acetoin [extracellular space] + H2O [cytosol_9] + MNXM3 [cytosol_9] => MNXM1 [cytosol_9] + MNXM9 [cytosol_9] + MNXM40333 [cytosol_9] + MNXM664 [cytosol_9]
   Genes: HLX52_08590 or HLX52_10105

4736. MNXR95425_e9
   H2O [cytosol_9] + MNXM3 [cytosol_9] + MNXM664 [cytosol_9] => R Acetoin [extracellular space] + MNXM1 [cytosol_9] + MNXM9 [cytosol_9] + MNXM40333 [cytosol_9]
   Genes: HLX52_08590

4737. MNXR95424_e11
   R Acetoin [extracellular space] + H2O [cytosol_11] + MNXM3 [cytosol_11] => MNXM1 [cytosol_11] + MNXM40333 [cytosol_11] + MNXM9 [cytosol_11] + MNXM664 [cytosol_11]
   Genes: HRD57_04100 or (HRD57_07165 and HRD57_07650)

4738. MNXR104466_c11_r
   2 MNXM1 [cytosol_11] + MNXM58 [cytosol_11] => 2 H+ [extracellular space] + Sulfate [extracellular space]
   Genes: HRD57_12870

4739. MNXR104464_e9
   Sodium [extracellular space] + Sulfate [extracellular space] => MNXM27 [cytosol_9] + MNXM58 [cytosol_9]
   Genes: HLX52_13200

4740. MNXR101907_c9_r
   Potassium [extracellular space] + MNXM27 [cytosol_9] => Sodium [extracellular space] + MNXM95 [cytosol_9]
   Genes: HLX52_04110 or HLX52_05420 or HLX52_06075 or HLX52_08085 or HLX52_09240 or HLX52_09365 or HLX52_11545 or HLX52_11890 or HLX52_12560

4741. MNXR100939_e9
   H+ [extracellular space] + MNXM95 [cytosol_9] => Potassium [extracellular space] + MNXM1 [cytosol_9]
   Genes: HLX52_09365 or HLX52_11545 or (HLX52_11865 and HLX52_11870 and HLX52_11875 and HLX52_11880 and HLX52_11885 and HLX52_11890)

4742. MNXR105279_e4
   H+ [extracellular space] + Potassium [extracellular space] + MNXM729215 [cytosol_4] => Zinc [extracellular space] + MNXM1 [cytosol_4] + MNXM95 [cytosol_4]
   Genes: HLX46_RS00490

4743. MNXR105280_e1
   Zinc [extracellular space] => MNXM729215 [cytosol_1]
   Genes: HLX43_03415 or HLX43_06135 or HLX43_06985

4744. MNXR105277_e1
   H2O [cytosol_1] + MNXM3 [cytosol_1] + MNXM729215 [cytosol_1] => Zinc [extracellular space] + MNXM1 [cytosol_1] + MNXM40333 [cytosol_1] + MNXM9 [cytosol_1]
   Genes: HLX43_06260 or HLX43_09280

4745. MNXR105281_e12
   Zinc [extracellular space] + H2O [cytosol_12] + MNXM3 [cytosol_12] => MNXM1 [cytosol_12] + MNXM40333 [cytosol_12] + MNXM9 [cytosol_12] + MNXM729215 [cytosol_12]
   Genes: HLV32_RS00160

4746. MNXR105279_c12
   H+ [extracellular space] + Potassium [extracellular space] + MNXM729215 [cytosol_12] => Zinc [extracellular space] + MNXM1 [cytosol_12] + MNXM95 [cytosol_12]
   Genes: HLV40_RS11835

4747. MNXR105280_e12
   Zinc [extracellular space] => MNXM729215 [cytosol_12]

4748. MNXR105281_e10
   Zinc [extracellular space] + H2O [cytosol_10] + MNXM3 [cytosol_10] => MNXM1 [cytosol_10] + MNXM40333 [cytosol_10] + MNXM9 [cytosol_10] + MNXM729215 [cytosol_10]
   Genes: HLX51_01060 or HLX51_04365 or HLX51_05900 or HLX51_10480

4749. MNXR105277_e10
   H2O [cytosol_10] + MNXM3 [cytosol_10] + MNXM729215 [cytosol_10] => Zinc [extracellular space] + MNXM1 [cytosol_10] + MNXM40333 [cytosol_10] + MNXM9 [cytosol_10]
   Genes: HLX51_12740

4750. MNXR105280_e10
   Zinc [extracellular space] => MNXM729215 [cytosol_10]
   Genes: HLX51_05065

4751. MNXR105279_e10
   H+ [extracellular space] + Potassium [extracellular space] + MNXM729215 [cytosol_10] => Zinc [extracellular space] + MNXM1 [cytosol_10] + MNXM95 [cytosol_10]
   Genes: HLX51_02425 or HLX51_10305 or HLX51_13525

4752. MNXR105280_e13
   Zinc [extracellular space] => MNXM729215 [cytosol_13]
   Genes: HLV40_RS05610 or HLV40_RS12890

4753. MNXR105278_e13
   H+ [extracellular space] + MNXM729215 [cytosol_13] => Zinc [extracellular space] + MNXM1 [cytosol_13]
   Genes: HLV40_RS04370

4754. MNXR105281_e13
   Zinc [extracellular space] + MNXM3 [cytosol_13] + H2O [cytosol_13] => MNXM1 [cytosol_13] + MNXM40333 [cytosol_13] + MNXM9 [cytosol_13] + MNXM729215 [cytosol_13]
   Genes: HLV40_RS04830 and HLV40_RS04980

4755. MNXR105279_e13
   H+ [extracellular space] + Potassium [extracellular space] + MNXM729215 [cytosol_13] => Zinc [extracellular space] + MNXM1 [cytosol_13] + MNXM95 [cytosol_13]
   Genes: HLV40_RS02855 or HLV40_RS04370 or HLV40_RS05590

4756. MNXR105281_e8
   Zinc [extracellular space] + H2O [cytosol_8] + MNXM3 [cytosol_8] => MNXM1 [cytosol_8] + MNXM9 [cytosol_8] + MNXM40333 [cytosol_8] + MNXM729215 [cytosol_8]
   Genes: HLX50_18345 or HLX50_22210

4757. MNXR105278_e8
   H+ [extracellular space] + MNXM729215 [cytosol_8] => Zinc [extracellular space] + MNXM1 [cytosol_8]
   Genes: HLX50_09520 or HLX50_11955

4758. MNXR105280_e8
   Zinc [extracellular space] => MNXM729215 [cytosol_8]
   Genes: HLX50_12110

4759. MNXR105279_e8
   H+ [extracellular space] + Potassium [extracellular space] + MNXM729215 [cytosol_8] => Zinc [extracellular space] + MNXM1 [cytosol_8] + MNXM95 [cytosol_8]
   Genes: HLX50_09520 or (HLX50_07475 and HLX50_09520) or (HLX50_07475 and HLX50_12110) or (HLX50_09520 and HLX50_14695 and HLX50_20730) or (HLX50_12110 and HLX50_14695 and HLX50_20730)

4760. MNXR105281_e9
   Zinc [extracellular space] + H2O [cytosol_9] + MNXM3 [cytosol_9] => MNXM1 [cytosol_9] + MNXM9 [cytosol_9] + MNXM40333 [cytosol_9] + MNXM729215 [cytosol_9]
   Genes: HLX52_02300 or HLX52_10190

4761. MNXR105278_e9
   H+ [extracellular space] + MNXM729215 [cytosol_9] => Zinc [extracellular space] + MNXM1 [cytosol_9]
   Genes: HLX52_00240 or HLX52_12745

4762. MNXR105280_e9
   Zinc [extracellular space] => MNXM729215 [cytosol_9]
   Genes: HLX52_12800

4763. MNXR105279_e9
   H+ [extracellular space] + Potassium [extracellular space] + MNXM729215 [cytosol_9] => Zinc [extracellular space] + MNXM1 [cytosol_9] + MNXM95 [cytosol_9]
   Genes: HLX52_00240

4764. MNXR105281_e11
   Zinc [extracellular space] + H2O [cytosol_11] + MNXM3 [cytosol_11] => MNXM1 [cytosol_11] + MNXM40333 [cytosol_11] + MNXM9 [cytosol_11] + MNXM729215 [cytosol_11]
   Genes: HRD57_11880 or HRD57_12825 or (HRD57_12135 and HRD57_12140)

4765. MNXR104622_c11_r
   2 MNXM1 [cytosol_11] + MNXM25 [cytosol_11] => 2 H+ [extracellular space] + Succinate [extracellular space]
   Genes: HRD57_00410

4766. MNXR104622_c9
   2 H+ [extracellular space] + Succinate [extracellular space] => 2 MNXM1 [cytosol_9] + MNXM25 [cytosol_9]
   Genes: HLX52_05720 or HLX52_10810 or HLX52_12600

4767. MNXR104618_c9
   Succinate [extracellular space] + H2O [cytosol_9] + MNXM3 [cytosol_9] => MNXM1 [cytosol_9] + MNXM9 [cytosol_9] + MNXM40333 [cytosol_9] + MNXM25 [cytosol_9]
   Genes: HLX52_08530

4768. MNXR158887_e11
   Succinate [extracellular space] + Sodium [extracellular space] => MNXM25 [cytosol_11] + MNXM27 [cytosol_11]
   Genes: HRD57_10765

4769. MNXR104623_c11
   H+ [extracellular space] + MNXM25 [cytosol_11] => Succinate [extracellular space] + MNXM1 [cytosol_11]
   Genes: HRD57_00410

4770. MNXR136479_c11_r
   MNXM1 [cytosol_11] + MNXM1106181 [cytosol_11] => H+ [extracellular space] + MNXM1106181 [extracellular space]
   Genes: HRD57_10035

4771. MNXR136479_c11
   H+ [extracellular space] + MNXM1106181 [extracellular space] => MNXM1 [cytosol_11] + MNXM1106181 [cytosol_11]
   Genes: HRD57_10035

4772. MNXR189026_c11_r
   MNXM1 [cytosol_11] + MNXM1103769 [cytosol_11] => H+ [extracellular space] + Xanthosine-e0 [extracellular space]
   Genes: HRD57_00790

4773. MNXR189026_c11
   H+ [extracellular space] + Xanthosine-e0 [extracellular space] => MNXM1 [cytosol_11] + MNXM1103769 [cytosol_11]
   Genes: HRD57_00790

4774. MNXR96353_c11_r
   MNXM1 [cytosol_11] + MNXM458 [cytosol_11] => H+ [extracellular space] + Butyrate (n-C4:0) [extracellular space]
   Genes: HRD57_01865

4775. MNXR96353_e10
   H+ [extracellular space] + Butyrate (n-C4:0) [extracellular space] => MNXM1 [cytosol_10] + MNXM458 [cytosol_10]
   Genes: HLX51_03590 or HLX51_09645

4776. MNXR96354_e10
   Sodium [extracellular space] + Butyrate (n-C4:0) [extracellular space] => MNXM27 [cytosol_10] + MNXM458 [cytosol_10]
   Genes: HLX51_09645

4777. MNXR96353_e13
   H+ [extracellular space] + Butyrate (n-C4:0) [extracellular space] => MNXM1 [cytosol_13] + MNXM458 [cytosol_13]
   Genes: HLV40_RS02080 or HLV40_RS09805

4778. MNXR96354_e13
   Sodium [extracellular space] + Butyrate (n-C4:0) [extracellular space] => MNXM27 [cytosol_13] + MNXM458 [cytosol_13]
   Genes: HLV40_RS02080

4779. MNXR96353_e8
   H+ [extracellular space] + Butyrate (n-C4:0) [extracellular space] => MNXM1 [cytosol_8] + MNXM458 [cytosol_8]
   Genes: HLX50_11110 or HLX50_23890

4780. MNXR96354_e8
   Sodium [extracellular space] + Butyrate (n-C4:0) [extracellular space] => MNXM27 [cytosol_8] + MNXM458 [cytosol_8]
   Genes: HLX50_11110

4781. MNXR96353_e9
   H+ [extracellular space] + Butyrate (n-C4:0) [extracellular space] => MNXM1 [cytosol_9] + MNXM458 [cytosol_9]
   Genes: HLX52_04595

4782. MNXR96354_e9
   Sodium [extracellular space] + Butyrate (n-C4:0) [extracellular space] => MNXM27 [cytosol_9] + MNXM458 [cytosol_9]
   Genes: HLX52_04595

4783. MNXR96353_c11
   H+ [extracellular space] + Butyrate (n-C4:0) [extracellular space] => MNXM1 [cytosol_11] + MNXM458 [cytosol_11]
   Genes: HRD57_01865

4784. MNXR104121_c11_r
   MNXM1 [cytosol_11] + MNXM1820 [cytosol_11] => H+ [extracellular space] + MNXM1820 [extracellular space]
   Genes: HRD57_08080

4785. MNXR104121_c11
   H+ [extracellular space] + MNXM1820 [extracellular space] => MNXM1 [cytosol_11] + MNXM1820 [cytosol_11]
   Genes: HRD57_08080

4786. MNXR151452_c11_r
   MNXM1 [cytosol_11] + MNXM1106903 [cytosol_11] => H+ [extracellular space] + L-Fucose-e0 [extracellular space]
   Genes: HRD57_01645

4787. MNXR151452_c11
   H+ [extracellular space] + L-Fucose-e0 [extracellular space] => MNXM1 [cytosol_11] + MNXM1106903 [cytosol_11]
   Genes: HRD57_01645

4788. MNXR96497_c11_r
   Cadmium [extracellular space] + MNXM1 [cytosol_11] => H+ [extracellular space] + MNXM733186 [cytosol_11]
   Genes: HRD57_04775

4789. MNXR96495_e11
   H2O [cytosol_11] + MNXM3 [cytosol_11] + MNXM733186 [cytosol_11] => Cadmium [extracellular space] + MNXM1 [cytosol_11] + MNXM40333 [cytosol_11] + MNXM9 [cytosol_11]
   Genes: HRD57_03460 or HRD57_10975

4790. MNXR96820_c11_r
   Co2+ [extracellular space] + 2 MNXM1 [cytosol_11] => 2 H+ [extracellular space] + MNXM90960 [cytosol_11]
   Genes: HRD57_04775

4791. MNXR96819_e11
   H2O [cytosol_11] + MNXM3 [cytosol_11] + MNXM90960 [cytosol_11] => Co2+ [extracellular space] + MNXM1 [cytosol_11] + MNXM40333 [cytosol_11] + MNXM9 [cytosol_11]
   Genes: HRD57_01745 or HRD57_10975 or HRD57_05040

4792. MNXR135764_c11_r
   Copper [extracellular space] + MNXM1 [cytosol_11] => H+ [extracellular space] + MNXM731166 [cytosol_11]
   Genes: HRD57_04775

4793. MNXR96950_e11
   H2O [cytosol_11] + MNXM3 [cytosol_11] + MNXM731166 [cytosol_11] => Copper [extracellular space] + MNXM1 [cytosol_11] + MNXM40333 [cytosol_11] + MNXM9 [cytosol_11]
   Genes: HRD57_09385 or HRD57_05040

4794. MNXR97325_c11_r
   MNXM1 [cytosol_11] + MNXM647 [cytosol_11] => H+ [extracellular space] + Deoxyguanosine-e0 [extracellular space]
   Genes: HRD57_00790

4795. MNXR97325_c11
   H+ [extracellular space] + Deoxyguanosine-e0 [extracellular space] => MNXM1 [cytosol_11] + MNXM647 [cytosol_11]
   Genes: HRD57_00790

4796. MNXR100803_c11_r
   MNXM1 [cytosol_11] + MNXM1565 [cytosol_11] => H+ [extracellular space] + MNXM1565 [extracellular space]
   Genes: HRD57_01865

4797. MNXR100803_c11
   H+ [extracellular space] + MNXM1565 [extracellular space] => MNXM1 [cytosol_11] + MNXM1565 [cytosol_11]
   Genes: HRD57_01865

4798. MNXR188317_c11_r
   MNXM1 [cytosol_11] + MNXM1104434 [cytosol_11] => H+ [extracellular space] + LACT-e0 [extracellular space]
   Genes: HRD57_10035

4799. MNXR188314_c11
   LACT-e0 [extracellular space] + H2O [cytosol_11] + MNXM3 [cytosol_11] => MNXM1 [cytosol_11] + MNXM40333 [cytosol_11] + MNXM9 [cytosol_11] + MNXM1104434 [cytosol_11]
   Genes: HRD57_01645

4800. MNXR188320_c11
   H+ [extracellular space] + MNXM1104434 [cytosol_11] => LACT-e0 [extracellular space] + MNXM1 [cytosol_11]
   Genes: HRD57_10035

4801. MNXR188317_c11
   H+ [extracellular space] + LACT-e0 [extracellular space] => MNXM1 [cytosol_11] + MNXM1104434 [cytosol_11]
   Genes: HRD57_10035

4802. MNXR101956_c11_r
   Nickel [extracellular space] + 2 MNXM1 [cytosol_11] => 2 H+ [extracellular space] + MNXM731950 [cytosol_11]
   Genes: HRD57_04775

4803. MNXR101955_e11
   H2O [cytosol_11] + MNXM3 [cytosol_11] + MNXM731950 [cytosol_11] => Nickel [extracellular space] + MNXM1 [cytosol_11] + MNXM40333 [cytosol_11] + MNXM9 [cytosol_11]
   Genes: HRD57_05040

4804. MNXR105278_c11_r
   Zinc [extracellular space] + 2 MNXM1 [cytosol_11] => 2 H+ [extracellular space] + MNXM729215 [cytosol_11]
   Genes: HRD57_04775

4805. MNXR105277_e11
   H2O [cytosol_11] + MNXM3 [cytosol_11] + MNXM729215 [cytosol_11] => Zinc [extracellular space] + MNXM1 [cytosol_11] + MNXM40333 [cytosol_11] + MNXM9 [cytosol_11]
   Genes: HRD57_09815 or HRD57_10975 or HRD57_05040

4806. MNXR188932_c11_r
   MNXM1 [cytosol_11] + MNXM1106022 [cytosol_11] => H+ [extracellular space] + Trehalose [extracellular space]
   Genes: HRD57_10035

4807. MNXR188930_c8
   Trehalose [extracellular space] + MNXM73 [cytosol_8] => MNXM23 [cytosol_8] + MNXM448 [cytosol_8]
   Genes: HLX50_22460

4808. MNXR188930_e9
   Trehalose [extracellular space] + MNXM73 [cytosol_9] => MNXM23 [cytosol_9] + MNXM448 [cytosol_9]
   Genes: HLX52_01380

4809. MNXR188930_e11
   Trehalose [extracellular space] + MNXM73 [cytosol_11] => MNXM23 [cytosol_11] + MNXM448 [cytosol_11]
   Genes: HRD57_08350 or (HRD57_08350 and HRD57_12150) or (HRD57_08350 and HRD57_08345)

4810. MNXR188932_c11
   H+ [extracellular space] + Trehalose [extracellular space] => MNXM1 [cytosol_11] + MNXM1106022 [cytosol_11]
   Genes: HRD57_10035

4811. MNXR153616_c11_r
   MNXM1 [cytosol_11] + MNXM729613 [cytosol_11] => H+ [extracellular space] + D-Fructose-e0 [extracellular space]
   Genes: HRD57_10035

4812. MNXR153611_c11
   D-Fructose-e0 [extracellular space] + MNXM73 [cytosol_11] => MNXM23 [cytosol_11] + MNXM1104787 [cytosol_11]
   Genes: HRD57_02695 or HRD57_08080 or HRD57_08345 or HRD57_09425 or HRD57_11025

4813. MNXR135824_c11
   D-Fructose-e0 [extracellular space] + MNXM73 [cytosol_11] => MNXM23 [cytosol_11] + MNXM1107898 [cytosol_11]
   Genes: HRD57_02695 or HRD57_08080 or HRD57_08345 or HRD57_09425 or HRD57_11025

4814. MNXR153616_c11
   H+ [extracellular space] + D-Fructose-e0 [extracellular space] => MNXM1 [cytosol_11] + MNXM729613 [cytosol_11]
   Genes: HRD57_10035

4815. transport of citrate [extraorganism-cytosol](secondary symport)
   MNXM1 [cytosol_11] + MNXM1107753 [cytosol_11] => H+ [extracellular space] + Citrate [extracellular space]
   Genes: HRD57_00410 or HRD57_03000

4816. MNXR96748_e11
   Citrate [extracellular space] + Sodium [extracellular space] => MNXM27 [cytosol_11] + MNXM1107753 [cytosol_11]
   Genes: HRD57_03000

4817. MNXR101907_c11_r
   Potassium [extracellular space] + MNXM27 [cytosol_11] => Sodium [extracellular space] + MNXM95 [cytosol_11]
   Genes: HRD57_06860

4818. MNXR100951_c11_r
   H+ [extracellular space] + MNXM95 [cytosol_11] => Potassium [extracellular space] + MNXM1 [cytosol_11]
   Genes: HRD57_06860

4819. MNXR97148_c11_r
   MNXM1 [cytosol_11] + MNXM544 [cytosol_11] => H+ [extracellular space] + D Arabinose [extracellular space]
   Genes: HRD57_10035

4820. MNXR97148_c8
   H+ [extracellular space] + D Arabinose [extracellular space] => MNXM1 [cytosol_8] + MNXM544 [cytosol_8]
   Genes: HLX50_12750 or HLX50_12775

4821. MNXR95934_e11
   D Arabinose [extracellular space] + H2O [cytosol_11] + MNXM3 [cytosol_11] => MNXM1 [cytosol_11] + MNXM40333 [cytosol_11] + MNXM9 [cytosol_11] + MNXM544 [cytosol_11]

4822. MNXR95090_c11_r
   MNXM1 [cytosol_11] + MNXM729972 [cytosol_11] => H+ [extracellular space] + 5-Methylthio-D-ribose-e0 [extracellular space]

4823. MNXR95090_c11
   H+ [extracellular space] + 5-Methylthio-D-ribose-e0 [extracellular space] => MNXM1 [cytosol_11] + MNXM729972 [cytosol_11]

4824. MNXR95429_c11_r
   MNXM1 [cytosol_11] + MNXM26 [cytosol_11] => H+ [extracellular space] + Acetate [extracellular space]

4825. MNXR152868_e10
   Acetate [extracellular space] + Sodium [extracellular space] => MNXM27 [cytosol_10] + MNXM26 [cytosol_10]
   Genes: HLX51_09645

4826. export_MNXM26_10
   MNXM26 [cytosol_10] => Acetate [extracellular space]

4827. MNXR95429_e13
   H+ [extracellular space] + Acetate [extracellular space] => MNXM1 [cytosol_13] + MNXM26 [cytosol_13]
   Genes: HLV40_RS02080

4828. export_MNXM26_13
   MNXM26 [cytosol_13] => Acetate [extracellular space]

4829. MNXR152868_e13
   Acetate [extracellular space] + Sodium [extracellular space] => MNXM26 [cytosol_13] + MNXM27 [cytosol_13]
   Genes: HLV40_RS02080

4830. MNXR95429_e8
   H+ [extracellular space] + Acetate [extracellular space] => MNXM1 [cytosol_8] + MNXM26 [cytosol_8]
   Genes: HLX50_11110

4831. export_MNXM26_8
   MNXM26 [cytosol_8] => Acetate [extracellular space]

4832. MNXR152868_e8
   Acetate [extracellular space] + Sodium [extracellular space] => MNXM27 [cytosol_8] + MNXM26 [cytosol_8]
   Genes: HLX50_11110

4833. MNXR95429_e9
   H+ [extracellular space] + Acetate [extracellular space] => MNXM1 [cytosol_9] + MNXM26 [cytosol_9]
   Genes: HLX52_04595

4834. export_MNXM26_9
   MNXM26 [cytosol_9] => Acetate [extracellular space]

4835. MNXR152868_e9
   Acetate [extracellular space] + Sodium [extracellular space] => MNXM27 [cytosol_9] + MNXM26 [cytosol_9]
   Genes: HLX52_04595

4836. MNXR95429_c11
   H+ [extracellular space] + Acetate [extracellular space] => MNXM1 [cytosol_11] + MNXM26 [cytosol_11]

4837. MNXR153252_c11_r
   CO-e0 [extracellular space] + MNXM1 [cytosol_11] => H+ [extracellular space] + MNXM726638 [cytosol_11]

4838. MNXR153252_c11
   H+ [extracellular space] + MNXM726638 [cytosol_11] => CO-e0 [extracellular space] + MNXM1 [cytosol_11]

4839. MNXR153275_c11_r
   chromate [extracellular space] + MNXM1 [cytosol_11] => H+ [extracellular space] + MNXM736618 [cytosol_11]
   Genes: HLV32_RS07035 and HLV32_RS07040

4840. MNXR153275_c11
   H+ [extracellular space] + MNXM736618 [cytosol_11] => chromate [extracellular space] + MNXM1 [cytosol_11]
   Genes: HLV32_RS07035 and HLV32_RS07040

4841. MNXR95770_c11_r
   MNXM1 [cytosol_11] + MNXM738834 [cytosol_11] => H+ [extracellular space] + Allantoin [extracellular space]
   Genes: HLV32_RS06980

4842. MNXR95770_e10
   H+ [extracellular space] + Allantoin [extracellular space] => MNXM1 [cytosol_10] + MNXM738834 [cytosol_10]

4843. MNXR95770_e13
   H+ [extracellular space] + Allantoin [extracellular space] => MNXM1 [cytosol_13] + MNXM738834 [cytosol_13]
   Genes: HLV40_RS05325 or HLV40_RS05330

4844. MNXR95770_e9
   H+ [extracellular space] + Allantoin [extracellular space] => MNXM1 [cytosol_9] + MNXM738834 [cytosol_9]

4845. MNXR95770_c11
   H+ [extracellular space] + Allantoin [extracellular space] => MNXM1 [cytosol_11] + MNXM738834 [cytosol_11]
   Genes: HLV32_RS06980

4846. MNXR138863_c11_r
   MNXM1 [cytosol_11] + MNXM730135 [cytosol_11] => H+ [extracellular space] + Thiamin [extracellular space]
   Genes: HLV32_RS06980

4847. MNXR138863_c9
   H+ [extracellular space] + Thiamin [extracellular space] => MNXM1 [cytosol_9] + MNXM730135 [cytosol_9]
   Genes: HLX52_07170

4848. MNXR104827_e11
   Thiamin [extracellular space] + H2O [cytosol_11] + MNXM3 [cytosol_11] => MNXM1 [cytosol_11] + MNXM40333 [cytosol_11] + MNXM9 [cytosol_11] + MNXM730135 [cytosol_11]
   Genes: HRD57_08000

4849. MNXR101490_c11_r
   MNXM1 [cytosol_11] + MNXM738804 [cytosol_11] => H+ [extracellular space] + L-Methionine [extracellular space]

4850. MNXR101490_c9
   H+ [extracellular space] + L-Methionine [extracellular space] => MNXM1 [cytosol_9] + MNXM738804 [cytosol_9]
   Genes: HLX52_12510

4851. MNXR101491_c9
   H+ [extracellular space] + MNXM738804 [cytosol_9] => L-Methionine [extracellular space] + MNXM1 [cytosol_9]
   Genes: HLX52_12510

4852. MNXR101489_e11
   L-Methionine [extracellular space] + H2O [cytosol_11] + MNXM3 [cytosol_11] => MNXM1 [cytosol_11] + MNXM40333 [cytosol_11] + MNXM9 [cytosol_11] + MNXM738804 [cytosol_11]
   Genes: HRD57_01385 or HRD57_01390 or HRD57_01655 or HRD57_01660 or HRD57_01745 or HRD57_04050 or HRD57_01380 or HRD57_05315 or (HRD57_01385 and HRD57_01390) or (HRD57_01385 and HRD57_04050) or (HRD57_01385 and HRD57_01380) or (HRD57_01385 and HRD57_01390 and HRD57_01380)

4853. MNXR96106_c11_r
   MNXM1 [cytosol_11] + MNXM1108206 [cytosol_11] => H+ [extracellular space] + L-Aspartate [extracellular space]

4854. MNXR96103_e9
   L-Aspartate [extracellular space] + H2O [cytosol_9] + MNXM3 [cytosol_9] => MNXM1 [cytosol_9] + MNXM9 [cytosol_9] + MNXM40333 [cytosol_9] + MNXM1108206 [cytosol_9]
   Genes: HLX52_10190

4855. MNXR96106_e9
   H+ [extracellular space] + L-Aspartate [extracellular space] => MNXM1 [cytosol_9] + MNXM1108206 [cytosol_9]
   Genes: HLX52_05720

4856. MNXR96103_e11
   L-Aspartate [extracellular space] + H2O [cytosol_11] + MNXM3 [cytosol_11] => MNXM1 [cytosol_11] + MNXM40333 [cytosol_11] + MNXM9 [cytosol_11] + MNXM1108206 [cytosol_11]
   Genes: HRD57_01655 or HRD57_01660 or HRD57_01745 or HRD57_05315 or (HRD57_06075 and HRD57_06080)

4857. MNXR146138_c11_r
   MNXM1 [cytosol_11] + MNXM114 [cytosol_11] => H+ [extracellular space] + L-Proline [extracellular space]

4858. MNXR146138_c12
   H+ [extracellular space] + L-Proline [extracellular space] => MNXM1 [cytosol_12] + MNXM114 [cytosol_12]
   Genes: HLV32_RS00670 or HLV32_RS10710 and HLV32_RS03125 and HLV32_RS04170 or HLV32_RS04165 or HLV32_RS07165 or HLV32_RS07140 or HLV32_RS07135 or HLV32_RS08445 or HLV32_RS08450 or HLV32_RS10705 or HLV32_RS11010 or HLV32_RS11005

4859. MNXR103210_e10
   L-Proline [extracellular space] + H2O [cytosol_10] + MNXM3 [cytosol_10] => MNXM1 [cytosol_10] + MNXM114 [cytosol_10] + MNXM40333 [cytosol_10] + MNXM9 [cytosol_10]
   Genes: HLX51_12735 or HLX51_14290 or HLX51_14300 or (HLX51_12725 and HLX51_12730 and HLX51_12735) or (HLX51_08630 and HLX51_08635 and HLX51_08640 and HLX51_08645)

4860. MNXR146138_e10
   H+ [extracellular space] + L-Proline [extracellular space] => MNXM1 [cytosol_10] + MNXM114 [cytosol_10]
   Genes: HLX51_07440 or HLX51_12400

4861. MNXR103197_e10
   L-Proline [extracellular space] + Sodium [extracellular space] => MNXM114 [cytosol_10] + MNXM27 [cytosol_10]
   Genes: HLX51_07850 or HLX51_12400

4862. MNXR103210_e13
   L-Proline [extracellular space] + MNXM3 [cytosol_13] + H2O [cytosol_13] => MNXM1 [cytosol_13] + MNXM40333 [cytosol_13] + MNXM9 [cytosol_13] + MNXM114 [cytosol_13]
   Genes: HLV40_RS05305 or HLV40_RS06845 or HLV40_RS07930 or HLV40_RS13535 or HLV40_RS16595 or (HLV40_RS06855 and HLV40_RS06850 and HLV40_RS08665)

4863. MNXR146138_e13
   H+ [extracellular space] + L-Proline [extracellular space] => MNXM1 [cytosol_13] + MNXM114 [cytosol_13]
   Genes: HLV40_RS02070 or HLV40_RS11330 or HLV40_RS14670

4864. MNXR103197_e13
   L-Proline [extracellular space] + Sodium [extracellular space] => MNXM114 [cytosol_13] + MNXM27 [cytosol_13]
   Genes: HLV40_RS11330

4865. MNXR103210_e8
   L-Proline [extracellular space] + H2O [cytosol_8] + MNXM3 [cytosol_8] => MNXM1 [cytosol_8] + MNXM114 [cytosol_8] + MNXM9 [cytosol_8] + MNXM40333 [cytosol_8]
   Genes: HLX50_16305 or (HLX50_21330 and HLX50_21335)

4866. MNXR146138_e8
   H+ [extracellular space] + L-Proline [extracellular space] => MNXM1 [cytosol_8] + MNXM114 [cytosol_8]
   Genes: HLX50_10070

4867. MNXR103197_e8
   L-Proline [extracellular space] + Sodium [extracellular space] => MNXM114 [cytosol_8] + MNXM27 [cytosol_8]
   Genes: HLX50_10070

4868. MNXR103210_e9
   L-Proline [extracellular space] + H2O [cytosol_9] + MNXM3 [cytosol_9] => MNXM1 [cytosol_9] + MNXM114 [cytosol_9] + MNXM9 [cytosol_9] + MNXM40333 [cytosol_9]
   Genes: HLX52_10190

4869. MNXR146138_e9
   H+ [extracellular space] + L-Proline [extracellular space] => MNXM1 [cytosol_9] + MNXM114 [cytosol_9]
   Genes: HLX52_06990

4870. MNXR103197_e9
   L-Proline [extracellular space] + Sodium [extracellular space] => MNXM114 [cytosol_9] + MNXM27 [cytosol_9]
   Genes: HLX52_06990

4871. MNXR103210_e11
   L-Proline [extracellular space] + H2O [cytosol_11] + MNXM3 [cytosol_11] => MNXM1 [cytosol_11] + MNXM40333 [cytosol_11] + MNXM9 [cytosol_11] + MNXM114 [cytosol_11]
   Genes: HRD57_01655 or HRD57_01660 or HRD57_01745 or HRD57_05315 or HRD57_09715 or (HRD57_01920 and HRD57_01915) or (HRD57_10585 and HRD57_10810)

4872. MNXR100368_c11_r
   MNXM1 [cytosol_11] + MNXM29 [cytosol_11] => H+ [extracellular space] + Glycine [extracellular space]

4873. MNXR100351_e8
   Sodium [extracellular space] + Glycine [extracellular space] => MNXM27 [cytosol_8] + MNXM29 [cytosol_8]
   Genes: HLX50_03825 or HLX50_04960

4874. MNXR100368_c8
   H+ [extracellular space] + Glycine [extracellular space] => MNXM1 [cytosol_8] + MNXM29 [cytosol_8]
   Genes: HLX50_02960 or HLX50_04960 or HLX50_10990

4875. MNXR100367_e9
   Glycine [extracellular space] + H2O [cytosol_9] + MNXM3 [cytosol_9] => MNXM1 [cytosol_9] + MNXM9 [cytosol_9] + MNXM40333 [cytosol_9] + MNXM29 [cytosol_9]
   Genes: HLX52_10190

4876. MNXR100351_e9
   Sodium [extracellular space] + Glycine [extracellular space] => MNXM27 [cytosol_9] + MNXM29 [cytosol_9]
   Genes: HLX52_07535 or HLX52_11455

4877. MNXR100367_e11
   Glycine [extracellular space] + H2O [cytosol_11] + MNXM3 [cytosol_11] => MNXM1 [cytosol_11] + MNXM40333 [cytosol_11] + MNXM9 [cytosol_11] + MNXM29 [cytosol_11]
   Genes: HRD57_01655 or HRD57_01660 or HRD57_01745 or HRD57_05315

4878. MNXR151244_c11_r
   MNXM1 [cytosol_11] + MNXM1105732 [cytosol_11] => H+ [extracellular space] + L-Alanine [extracellular space]

4879. MNXR151244_c8
   H+ [extracellular space] + L-Alanine [extracellular space] => MNXM1 [cytosol_8] + MNXM1105732 [cytosol_8]
   Genes: HLX50_04960 or HLX50_04980

4880. MNXR95692_e9
   L-Alanine [extracellular space] + Sodium [extracellular space] => MNXM27 [cytosol_9] + MNXM1105732 [cytosol_9]
   Genes: HLX52_07535

4881. MNXR151244_c9
   H+ [extracellular space] + L-Alanine [extracellular space] => MNXM1 [cytosol_9] + MNXM1105732 [cytosol_9]
   Genes: HLX52_06310 or HLX52_07535

4882. MNXR95703_c9
   L-Alanine [extracellular space] + H2O [cytosol_9] + MNXM3 [cytosol_9] => MNXM1 [cytosol_9] + MNXM9 [cytosol_9] + MNXM40333 [cytosol_9] + MNXM1105732 [cytosol_9]
   Genes: HLX52_07015

4883. MNXR95703_e11
   L-Alanine [extracellular space] + H2O [cytosol_11] + MNXM3 [cytosol_11] => MNXM1 [cytosol_11] + MNXM40333 [cytosol_11] + MNXM9 [cytosol_11] + MNXM1105732 [cytosol_11]
   Genes: HRD57_01655 or HRD57_01660 or HRD57_01745 or HRD57_05315

4884. MNXR100300_c11_r
   MNXM1 [cytosol_11] + MNXM741173 [cytosol_11] => H+ [extracellular space] + L-Glutamate [extracellular space]

4885. MNXR100300_e9
   H+ [extracellular space] + L-Glutamate [extracellular space] => MNXM1 [cytosol_9] + MNXM741173 [cytosol_9]
   Genes: HLX52_05420 or HLX52_05720

4886. MNXR100285_c9
   Sodium [extracellular space] + L-Glutamate [extracellular space] => MNXM27 [cytosol_9] + MNXM741173 [cytosol_9]
   Genes: HLX52_05420 or HLX52_05720 or HLX52_09275

4887. MNXR100299_e11
   L-Glutamate [extracellular space] + H2O [cytosol_11] + MNXM3 [cytosol_11] => MNXM1 [cytosol_11] + MNXM40333 [cytosol_11] + MNXM9 [cytosol_11] + MNXM741173 [cytosol_11]
   Genes: HRD57_01655 or HRD57_01660 or HRD57_01745 or HRD57_06075 or HRD57_05315 or (HRD57_06075 and HRD57_06080)

4888. MNXR100260_c11_r
   MNXM1 [cytosol_11] + MNXM37 [cytosol_11] => H+ [extracellular space] + L-Glutamine [extracellular space]

4889. MNXR100260_c9
   H+ [extracellular space] + L-Glutamine [extracellular space] => MNXM1 [cytosol_9] + MNXM37 [cytosol_9]
   Genes: HLX52_04945

4890. MNXR100262_c9
   H+ [extracellular space] + MNXM37 [cytosol_9] => L-Glutamine [extracellular space] + MNXM1 [cytosol_9]
   Genes: HLX52_04945

4891. MNXR100258_e11
   L-Glutamine [extracellular space] + H2O [cytosol_11] + MNXM3 [cytosol_11] => MNXM1 [cytosol_11] + MNXM40333 [cytosol_11] + MNXM9 [cytosol_11] + MNXM37 [cytosol_11]
   Genes: HRD57_01655 or HRD57_01660 or HRD57_01745 or HRD57_09845 or HRD57_05315 or (HRD57_05320 and HRD57_05315) or (HRD57_08140 and HRD57_08145) or (HRD57_05420 and HRD57_05430 and HRD57_06075 and HRD57_05425)

4892. MNXR104352_c11_r
   MNXM1 [cytosol_11] + MNXM737787 [cytosol_11] => H+ [extracellular space] + L-Serine [extracellular space]

4893. MNXR104351_e11
   L-Serine [extracellular space] + H2O [cytosol_11] + MNXM3 [cytosol_11] => MNXM1 [cytosol_11] + MNXM40333 [cytosol_11] + MNXM9 [cytosol_11] + MNXM737787 [cytosol_11]
   Genes: HRD57_01655 or HRD57_01660 or HRD57_01745 or HRD57_05315

4894. MNXR134801_c11_r
   MNXM1 [cytosol_11] + MNXM40333 [cytosol_11] + MNXM9 [cytosol_11] + MNXM78362 [cytosol_11] => Heme-e0 [extracellular space] + H2O [cytosol_11] + MNXM3 [cytosol_11]

4895. MNXR94693_e11
   MNXM733515 [extracellular space] + H2O [cytosol_11] + MNXM3 [cytosol_11] => MNXM1 [cytosol_11] + MNXM40333 [cytosol_11] + MNXM733515 [cytosol_11] + MNXM9 [cytosol_11]

4896. MNXR103340_c11_r
   MNXM1 [cytosol_11] + MNXM118 [cytosol_11] => H+ [extracellular space] + Putrescine [extracellular space]

4897. MNXR103340_c9
   H+ [extracellular space] + Putrescine [extracellular space] => MNXM1 [cytosol_9] + MNXM118 [cytosol_9]

4898. MNXR103336_e11
   Putrescine [extracellular space] + MNXM741175 [cytosol_11] => Ornithine [extracellular space] + MNXM118 [cytosol_11]
   Genes: HRD57_10680

4899. MNXR103336_e11_r
   Ornithine [extracellular space] + MNXM118 [cytosol_11] => Putrescine [extracellular space] + MNXM741175 [cytosol_11]
   Genes: HRD57_10680

4900. MNXR103338_e11
   Putrescine [extracellular space] + H2O [cytosol_11] + MNXM3 [cytosol_11] => MNXM1 [cytosol_11] + MNXM40333 [cytosol_11] + MNXM9 [cytosol_11] + MNXM118 [cytosol_11]
   Genes: HRD57_01225

4901. MNXR146002_c11_r
   MNXM1 [cytosol_11] + MNXM741664 [cytosol_11] => H+ [extracellular space] + L-Phenylalanine [extracellular space]

4902. MNXR123979_e11
   L-Phenylalanine [extracellular space] + H2O [cytosol_11] + MNXM3 [cytosol_11] => MNXM1 [cytosol_11] + MNXM40333 [cytosol_11] + MNXM9 [cytosol_11] + MNXM741664 [cytosol_11]
   Genes: HRD57_01655 or HRD57_01660 or HRD57_01745 or HRD57_05315

4903. MNXR105003_c11_r
   MNXM1 [cytosol_11] + MNXM76 [cytosol_11] => H+ [extracellular space] + L-Tyrosine [extracellular space]

4904. MNXR174895_e11
   L-Tyrosine [extracellular space] + H2O [cytosol_11] + MNXM3 [cytosol_11] => MNXM1 [cytosol_11] + MNXM40333 [cytosol_11] + MNXM9 [cytosol_11] + MNXM76 [cytosol_11]
   Genes: HRD57_01655 or HRD57_01660 or HRD57_01745 or HRD57_05315

4905. MNXR146607_c11_r
   MNXM1 [cytosol_11] + MNXM741553 [cytosol_11] => H+ [extracellular space] + L-Tryptophan [extracellular space]

4906. MNXR163107_e11
   L-Tryptophan [extracellular space] + H2O [cytosol_11] + MNXM3 [cytosol_11] => MNXM1 [cytosol_11] + MNXM40333 [cytosol_11] + MNXM9 [cytosol_11] + MNXM741553 [cytosol_11]
   Genes: HRD57_01655 or HRD57_01660 or HRD57_01745 or HRD57_05315

4907. MNXR103053_c11_r
   MNXM1 [cytosol_11] + MNXM734864 [cytosol_11] => H+ [extracellular space] + PAN [extracellular space]

4908. MNXR103051_e11
   PAN [extracellular space] => MNXM734864 [cytosol_11]

4909. MNXR103051_e11_r
   MNXM734864 [cytosol_11] => PAN [extracellular space]

4910. MNXR103053_c11
   H+ [extracellular space] + PAN [extracellular space] => MNXM1 [cytosol_11] + MNXM734864 [cytosol_11]

4911. MNXR99612_c11_r
   MNXM1 [cytosol_11] + MNXM617 [cytosol_11] => H+ [extracellular space] + Folate [extracellular space]

4912. MNXR146809_e11
   Folate [extracellular space] => MNXM617 [cytosol_11]
   Genes: HRD57_01020 and HRD57_01025 and HRD57_01015

4913. rxn90019_c11
   Folate [extracellular space] + H2O [cytosol_11] + MNXM3 [cytosol_11] => MNXM1 [cytosol_11] + MNXM40333 [cytosol_11] + MNXM9 [cytosol_11] + MNXM617 [cytosol_11]
   Genes: HRD57_01015

Subsystem: Transport